Aminobenzoate degradation in Dialister succinatiphilus YIT 11850
Subsystem of 742743.3 (emmamglass/ProbioticsAndWomensHealth), a genome-scale metabolic model of Dialister succinatiphilus YIT 11850. It holds 5 reactions and 6 genes.
The model file names no subsystems; reactions are grouped by the subsystem or pathway that their identifiers have in BiGG, VMH, KEGG or MetaCyc, so a group may be only a fragment of its pathway.
The model names genes by KEGG entries, such as din:Selin_2041. These are probably homologs, not this organism's own genes.

reaction | equation | compartment | EC | gene rule | PMID
rxn00921_c: 4-Hydroxybenzoate Carboxy-Lyase (Phenol-Forming) | 4-Hydroxybenzoate + H+ => Phenol + CO2 | cytosol | 4.1.1.61 | din:Selin_2041 | -
rxn07479_c: (S)-2-Hydroxy-2-Phenylacetate:Acceptor 2-Oxidoreductase | (S)-Mandelate + FMN <=> FMNH2 + Benzoylformate | cytosol | 1.1.99.31 | bhm:D558_0941 | -
rxn01034_c: Benzoyl phosphate phosphohydrolase | Benzoyl phosphate + H2O => Phosphate + H+ + Benzoate | cytosol | 3.6.1.7 | syg:sync_0999 | -
rxn03869_c: Acylamide aminohydrolase | Benzamide + H2O => NH3 + Benzoate | cytosol | 3.5.1.4 | lagg:B0E33_10030 | -
rxn03969_c: vanillin:NAD oxidoreductase | Vanillin + H2O + NAD <=> Vanillate + NADH + 2 H+ | cytosol | 1.2.1.67 | phr:C6569_00880 or pstg:E8M01_18255 | -

Genes: din:Selin_2041, bhm:D558_0941, syg:sync_0999, lagg:B0E33_10030, phr:C6569_00880, pstg:E8M01_18255